A KEGG organism pathway
Organism: Kosakonia sp. SMBL-WEM22 (Prokaryotes > Bacteria > Enterobacteria > Kosakonia)
The steps and any description are KEGG's general ones. This genome's genes are matched to them by orthology.

[Reactions]
  1-Hydroxymethylnaphthalene => 1-Naphthaldehyde. 1-Hydroxymethylnaphthalene + NAD+ <=> 1-Naphthaldehyde + NADH + H+ (R06917, EC 1.1.1.1). Catalysed by alcohol dehydrogenase: HF650_07950, fucO (HF650_23900); S-(hydroxymethyl)glutathione dehydrogenase / alcohol dehydrogenase: HF650_11885; acetaldehyde dehydrogenase / alcohol dehydrogenase: adhE (HF650_12350); alcohol dehydrogenase, propanol-preferring: adhP (HF650_11320), adhP (HF650_12830).
  (2-Naphthyl)methanol => 2-Naphthaldehyde. (2-Naphthyl)methanol + NAD+ <=> 2-Naphthaldehyde + NADH + H+ (R06927, EC 1.1.1.1). Catalysed by alcohol dehydrogenase: HF650_07950, fucO; S-(hydroxymethyl)glutathione dehydrogenase / alcohol dehydrogenase: HF650_11885; acetaldehyde dehydrogenase / alcohol dehydrogenase: adhE; alcohol dehydrogenase, propanol-preferring: adhP.

The pathway described above: Naphthalene degradation - Kosakonia sp. SMBL-WEM22
KEGG pathway kob00626
Class: Metabolism > Xenobiotics biodegradation and metabolism
